A KEGG organism pathway
Organism: Streptococcus ilei I-G2 (Prokaryotes > Bacteria > Bacilli > Streptococcus)
Genes are placed on KEGG's reference pathway by orthology. The organism may not use every step.

[Reaction sequence 1 (genes listed for only part of it)]
Step 1: GTP => Formamidopyrimidine nucleoside triphosphate. GTP + H2O <=> Formamidopyrimidine nucleoside triphosphate (R00428, EC 3.5.4.16). Catalysed by GTP cyclohydrolase IA: N596_08390.
Step 2: Formamidopyrimidine nucleoside triphosphate => 2,5-Diaminopyrimidine nucleoside triphosphate. Formamidopyrimidine nucleoside triphosphate + H2O <=> 2,5-Diaminopyrimidine nucleoside triphosphate + Formate (R05046, EC 3.5.4.16). Catalysed by GTP cyclohydrolase IA: N596_08390.
Step 3: 2,5-Diaminopyrimidine nucleoside triphosphate <=> 2,5-Diamino-6-(5'-triphosphoryl-3',4'-trihydroxy-2'-oxopentyl)-amino-4-oxopyrimidine (R05048, EC 3.5.4.16). Catalysed by GTP cyclohydrolase IA: N596_08390.
Step 4: 2,5-Diamino-6-(5'-triphosphoryl-3',4'-trihydroxy-2'-oxopentyl)-amino-4-oxopyrimidine => 7,8-Dihydroneopterin 3'-triphosphate. 7,8-Dihydroneopterin 3'-triphosphate + H2O <=> 2,5-Diamino-6-(5'-triphosphoryl-3',4'-trihydroxy-2'-oxopentyl)-amino-4-oxopyrimidine (R04639, EC 3.5.4.16). Catalysed by GTP cyclohydrolase IA: N596_08390.
Step 5: 7,8-Dihydroneopterin 3'-triphosphate => Dihydroneopterin phosphate. Reaction R04638. No gene is listed for this step.
Step 6: Dihydroneopterin phosphate => 7,8-Dihydroneopterin. Reaction R04621. No gene is listed for this step.
Step 7: 7,8-Dihydroneopterin => 6-(Hydroxymethyl)-7,8-dihydropterin. 7,8-Dihydroneopterin <=> Glycolaldehyde + 6-(Hydroxymethyl)-7,8-dihydropterin (R03504, EC 4.1.2.25). Catalysed by dihydroneopterin aldolase / 2-amino-4-hydroxy-6-hydroxymethyldihydropteridine diphosphokinase: N596_08395.
Step 8: 6-(Hydroxymethyl)-7,8-dihydropterin => 6-Hydroxymethyl-7,8-dihydropterin diphosphate. ATP + 6-(Hydroxymethyl)-7,8-dihydropterin <=> AMP + 6-Hydroxymethyl-7,8-dihydropterin diphosphate (R03503, EC 2.7.6.3). Catalysed by dihydroneopterin aldolase / 2-amino-4-hydroxy-6-hydroxymethyldihydropteridine diphosphokinase: N596_08395.
Step 9: From the product of step 7: 6-(Hydroxymethyl)-7,8-dihydropterin => Dihydropteroate. 6-(Hydroxymethyl)-7,8-dihydropterin + 4-Aminobenzoate <=> Dihydropteroate + H2O (R03066, EC 2.5.1.15). Catalysed by dihydropteroate synthase: N596_08380.
Step 10: From the product of step 8: 6-Hydroxymethyl-7,8-dihydropterin diphosphate => Dihydropteroate. 6-Hydroxymethyl-7,8-dihydropterin diphosphate + 4-Aminobenzoate <=> Diphosphate + Dihydropteroate (R03067, EC 2.5.1.15). Catalysed by dihydropteroate synthase: N596_08380.
Step 11: Dihydropteroate => Dihydrofolate. ATP + Dihydropteroate + L-Glutamate <=> ADP + Orthophosphate + Dihydrofolate (R02237, EC 6.3.2.12, 6.3.2.17). Catalysed by dihydrofolate synthase / folylpolyglutamate synthase: N596_06845, N596_08385.
Step 12: Dihydrofolate <=> Tetrahydrofolate. Tetrahydrofolate + NAD+ <=> Dihydrofolate + NADH + H+ (R00936, EC 1.5.1.3). Catalysed by dihydrofolate reductase: N596_02715. Alternatively: Tetrahydrofolate + NADP+ <=> Dihydrofolate + NADPH + H+ (R00939, EC 1.5.1.3). Catalysed by dihydrofolate reductase: N596_02715.

[Further reactions]
Dihydrofolate <=> Folate. Dihydrofolate + NAD+ <=> Folate + NADH + H+ (R02235, EC 1.5.1.3). Catalysed by dihydrofolate reductase: N596_02715.
Folate => Tetrahydrofolate. Tetrahydrofolate + 2 NAD+ <=> Folate + 2 NADH + 2 H+ (R00937, EC 1.5.1.3). Catalysed by dihydrofolate reductase: N596_02715.
Tetrahydrofolate <=> THF-L-glutamate. ATP + Tetrahydrofolate + L-Glutamate <=> ADP + Orthophosphate + THF-L-glutamate (R00942, EC 6.3.2.17). Catalysed by dihydrofolate synthase / folylpolyglutamate synthase: N596_06845, N596_08385.
Folate => Tetrahydrofolate. Tetrahydrofolate + 2 NADP+ <=> Folate + 2 NADPH + 2 H+ (R00940, EC 1.5.1.3). Catalysed by dihydrofolate reductase: N596_02715.
Dihydrofolate <=> Folate. Dihydrofolate + NADP+ <=> Folate + NADPH + H+ (R02236, EC 1.5.1.3). Catalysed by dihydrofolate reductase: N596_02715.
7,8-Dihydrobiopterin => Tetrahydrobiopterin. Tetrahydrobiopterin + NADP+ <=> 7,8-Dihydrobiopterin + NADPH + H+ (R11765, EC 1.5.1.3). Catalysed by dihydrofolate reductase: N596_02715.
Chorismate => 4-Amino-4-deoxychorismate. Chorismate + L-Glutamine <=> 4-Amino-4-deoxychorismate + L-Glutamate (R01716, EC 2.6.1.85). Catalysed by para-aminobenzoate synthetase / 4-amino-4-deoxychorismate lyase: N596_05595.
4-Amino-4-deoxychorismate => 4-Aminobenzoate. 4-Amino-4-deoxychorismate <=> 4-Aminobenzoate + Pyruvate (R05553, EC 4.1.3.38). Catalysed by para-aminobenzoate synthetase / 4-amino-4-deoxychorismate lyase: N596_05595.
THF-polyglutamate <=> THF-polyglutamate. ATP + THF-polyglutamate(n) + L-Glutamate <=> ADP + Orthophosphate + THF-polyglutamate(n+1) (R04241, EC 6.3.2.17). Catalysed by dihydrofolate synthase / folylpolyglutamate synthase: N596_06845, N596_08385.

The pathway described above: Folate biosynthesis - Streptococcus ilei I-G2
KEGG pathway sig00790
Class: Metabolism > Metabolism of cofactors and vitamins
